SRR9206505.asm1 (Gibbons-Lab/2021_microbiome_course_data): Lipids
Organism: an organism or community that the file does not name
7 reactions and 8 genes.
The model file names no subsystems; reactions are grouped by the subsystem or pathway that their identifiers have in BiGG, VMH, KEGG or MetaCyc, so a group may be only a fragment of its pathway.

1. Acyl CoA dehydrogenase  decanoyl CoA, EC 1.3.99.3
   Decanoyl CoA + NAD+ <=> Trans-Dec-2-enoyl-CoA + H+ + NADH  (cytosol)
   Genes: k141_34_24

2. Acyl CoA dehydrogenase  dodecanoyl CoA
   Dodecanoyl CoA n C120CoA + NAD+ <=> H+ + NADH + Trans Dodec 2 enoyl CoA  (cytosol)
   Genes: k141_34_24

3. 3 hydroxyacyl CoA dehydratase  3 hydroxydodecanoyl CoA, EC 4.2.1.17, 4.2.1.74
   (S)-3-Hydroxydodecanoyl-CoA <=> H2O + Trans Dodec 2 enoyl CoA  (cytosol)
   Genes: k141_26_39

4. Acyl-CoA dehydrogenase (hexadecanoyl-CoA)
   NAD+ + Palmitoyl-CoA (n-C16:0CoA) <=> H+ + Trans-Hexadec-2-enoyl-CoA + NADH  (cytosol)
   Genes: k141_34_24

5. 3 hydroxyacyl CoA dehydrogenase  acetoacetyl CoA, EC 1.1.1.35
   Acetoacetyl-CoA + H+ + NADH <=> S 3 Hydroxybutyryl CoA + NAD+  (cytosol)

6. 3 hydroxyacyl CoA dehydratase  3 hydroxybutanoyl CoA, EC 4.2.1.150, 4.2.1.17, 4.2.1.55
   S 3 Hydroxybutyryl CoA <=> Crotonoyl-CoA + H2O  (cytosol)
   Genes: k141_26_39

7. B-ketoacyl synthetase (n-C14:0), EC 2.3.1.41
   Acetyl-CoA + 17 H+ + 6 Malonyl CoA + 12 NADPH => 6 CO2 + 7 CoA + 5 H2O + 12 NADP+ + Tetradecanoate (n-C14:0)  (cytosol)
   Genes: (k141_31_10 and k141_31_434 and k141_61_150 and k141_9_220) or (k141_31_10 and k141_31_434 and k141_33_68 and k141_5_3 and k141_61_150)